Inositol phosphate metabolism - Paenibacillus polymyxa M1
KEGG pathway ppo00562
Organism: Paenibacillus polymyxa M1 (Prokaryotes > Bacteria > Bacilli > Paenibacillus)
The steps and any description are KEGG's general ones. This genome's genes are matched to them by orthology.
Class: Metabolism > Carbohydrate metabolism

[Reactions]
* 1D-myo-Inositol 3-phosphate => myo-Inositol. 1D-myo-Inositol 3-phosphate + H2O <=> myo-Inositol + Orthophosphate (R01187, EC 3.1.3.25). Catalysed by myo-inositol-1(or 4)-monophosphatase: suhB (PPM_0749).
* Inositol 1-phosphate => myo-Inositol. Inositol 1-phosphate + H2O <=> myo-Inositol + Orthophosphate (R01185, EC 3.1.3.25). Catalysed by myo-inositol-1(or 4)-monophosphatase: suhB.
* Glycerone phosphate => D-Glyceraldehyde 3-phosphate. D-Glyceraldehyde 3-phosphate <=> Glycerone phosphate (R01015, EC 5.3.1.1). Catalysed by triosephosphate isomerase (TIM): tpi (PPM_0172).
* myo-Inositol 4-phosphate => myo-Inositol. myo-Inositol 4-phosphate + H2O <=> myo-Inositol + Orthophosphate (R01186, EC 3.1.3.25). Catalysed by myo-inositol-1(or 4)-monophosphatase: suhB.
* Phytic acid => D-myo-Inositol 1,2,4,5,6-pentakisphosphate. Phytic acid + H2O <=> D-myo-Inositol 1,2,4,5,6-pentakisphosphate + Orthophosphate (R03371, EC 3.1.3.8). Catalysed by 3-phytase: phy (PPM_0252).
* scyllo-Inositol <=> 2,4,6/3,5-Pentahydroxycyclohexanone. scyllo-Inositol + NADP+ <=> 2,4,6/3,5-Pentahydroxycyclohexanone + NADPH + H+ (R09954, EC 1.1.1.-). Catalysed by scyllo-inositol 2-dehydrogenase (NADP+): yulF (PPM_0866), M1_2797 (PPM_2478).
